Pathway: Metabolic pathways - Thiomicrorhabdus xiamenensis (part 3 of 5)
KEGG pathway txa01100
Organism: Thiomicrorhabdus xiamenensis (Prokaryotes > Bacteria > other Gammaproteobacteria > Thiomicrorhabdus)
Projected from a reference pathway through KEGG orthologs, so not all of it need apply to this organism.

## UDP-QuiNAc biosynthesis, UDP-GlcNAc => UDP-QuiNAc (module M01009, complete in this genome)
2. UDP-2-acetamido-4-dehydro-2,6-dideoxyglucose <=> UDP-2-acetamido-2,6-dideoxy-alpha-D-glucose. UDP-2-acetamido-4-dehydro-2,6-dideoxyglucose + NADPH + H+ <=> UDP-2-acetamido-2,6-dideoxy-alpha-D-glucose + NADP+ (R12556, EC 1.1.1.426). Catalysed by UDP-N-acetyl-alpha-D-quinovosamine dehydrogenase: HQN79_09370. Alternatively: UDP-2-acetamido-4-dehydro-2,6-dideoxyglucose + NADH + H+ <=> UDP-2-acetamido-2,6-dideoxy-alpha-D-glucose + NAD+ (R12760, EC 1.1.1.426). Catalysed by UDP-N-acetyl-alpha-D-quinovosamine dehydrogenase: HQN79_09370.

## C10-C20 isoprenoid biosynthesis, bacteria (module M00364, complete in this genome)
1. Dimethylallyl diphosphate + Isopentenyl diphosphate <=> Geranyl diphosphate. Dimethylallyl diphosphate + Isopentenyl diphosphate <=> Diphosphate + Geranyl diphosphate (R01658, EC 2.5.1.1). Catalysed by farnesyl diphosphate synthase: HQN79_07460.
2. Geranyl diphosphate + Isopentenyl diphosphate <=> trans,trans-Farnesyl diphosphate. Geranyl diphosphate + Isopentenyl diphosphate <=> Diphosphate + trans,trans-Farnesyl diphosphate (R02003, EC 2.5.1.10). Catalysed by farnesyl diphosphate synthase: HQN79_07460.
3. trans,trans-Farnesyl diphosphate + Isopentenyl diphosphate <=> Geranylgeranyl diphosphate. Reaction R02061. No gene is listed for this step.

## Glutathione biosynthesis, glutamate => glutathione (module M00118, complete in this genome)
1. L-Glutamate <=> gamma-L-Glutamyl-L-cysteine. ATP + L-Glutamate + L-Cysteine <=> ADP + Orthophosphate + gamma-L-Glutamyl-L-cysteine (R00894, EC 6.3.2.2). Catalysed by glutamate---cysteine ligase: gshA (HQN79_02455).
2. gamma-L-Glutamyl-L-cysteine <=> Glutathione. ATP + gamma-L-Glutamyl-L-cysteine + Glycine <=> ADP + Orthophosphate + Glutathione (R00497, EC 6.3.2.3). Catalysed by glutathione synthase: gshB (HQN79_02450), gshB (HQN79_07740).

## UDP-GlcA/GalA biosynthesis, UDP-Glc => UDP-GlcA => UDP-GalA (module M00999, complete in this genome)
1. UDP-glucose <=> UDP-glucuronate. UDP-glucose + H2O + 2 NAD+ <=> UDP-glucuronate + 2 NADH + 2 H+ (R00286, EC 1.1.1.22). Catalysed by UDPglucose 6-dehydrogenase: HQN79_09455, HQN79_09620.
2. UDP-glucuronate <=> UDP-D-galacturonate (R01385, EC 5.1.3.6). Catalysed by UDP-glucuronate 4-epimerase: HQN79_09450.

## Citrate cycle (TCA cycle, Krebs cycle) (module M00009, partly present)
1. Acetyl-CoA + Oxaloacetate <=> Citrate. Reaction R00351 (HQN79_02235), as in step 1 of module M00010.
2. Citrate <=> Isocitrate. Reaction R01325 (acnB), as in step 2 of module M00010. Then: Reaction R01900 (acnB), as in step 2 of module M00010. Alternatively: Reaction R01324 (acnB), as in step 2 of module M00010.
3. Isocitrate <=> 2-Oxoglutarate. Reaction R01899 (HQN79_05585), as in step 3 of module M00010. Then: Reaction R00268 (HQN79_05585), as in step 3 of module M00010. Alternatively: Reaction R00267 (HQN79_05585), as in step 3 of module M00010.
4. 2-Oxoglutarate + Enzyme N6-(lipoyl)lysine => [Dihydrolipoyllysine-residue succinyltransferase] S-succinyldihydrolipoyllysine. Reaction R00621 then R03316 or R01700. No gene is listed for this step.
5. [Dihydrolipoyllysine-residue succinyltransferase] S-succinyldihydrolipoyllysine => Succinyl-CoA + Enzyme N6-(dihydrolipoyl)lysine. Reaction R02570. No gene is listed for this step.
6. Enzyme N6-(dihydrolipoyl)lysine <=> Enzyme N6-(lipoyl)lysine. Enzyme N6-(dihydrolipoyl)lysine + NAD+ <=> Enzyme N6-(lipoyl)lysine + NADH + H+ (R07618, EC 1.8.1.4). Catalysed by dihydrolipoyl dehydrogenase: lpdA (HQN79_07090), HQN79_08500.
7. Succinyl-CoA <=> Succinate. ATP + Succinate + CoA <=> ADP + Orthophosphate + Succinyl-CoA (R00405, EC 6.2.1.5). Catalysed by succinyl-CoA synthetase alpha subunit: sucD (HQN79_07165); succinyl-CoA synthetase beta subunit: sucC (HQN79_07170).
8. Succinate <=> Fumarate. Quinone + Succinate <=> Hydroquinone + Fumarate (R02164, EC 1.3.5.1). Catalysed by succinate dehydrogenase flavoprotein subunit: sdhA (HQN79_05635); succinate dehydrogenase iron-sulfur subunit: HQN79_05630; succinate dehydrogenase cytochrome b subunit: HQN79_05645; succinate dehydrogenase membrane anchor subunit: sdhD (HQN79_05640).
9. Fumarate <=> (S)-Malate. (S)-Malate <=> Fumarate + H2O (R01082, EC 4.2.1.2). Catalysed by fumarate hydratase, class II: HQN79_05095.
10. (S)-Malate <=> Oxaloacetate. (S)-Malate + Quinone <=> Oxaloacetate + Hydroquinone (R00361, EC 1.1.5.4). Catalysed by malate dehydrogenase (quinone): HQN79_10475.

## Reductive pentose phosphate cycle (Calvin cycle) (module M00165, partly present)
1. CO2 + D-Ribulose 1,5-bisphosphate <=> 3-Phospho-D-glycerate. D-Ribulose 1,5-bisphosphate + CO2 + H2O <=> 2 3-Phospho-D-glycerate (R00024, EC 4.1.1.39). Catalysed by ribulose-bisphosphate carboxylase large chain: HQN79_10705, HQN79_10785, HQN79_10800; ribulose-bisphosphate carboxylase small chain: HQN79_10700, HQN79_10805.
2. 3-Phospho-D-glycerate <=> 3-Phospho-D-glyceroyl phosphate. Reaction R01512 (HQN79_10850), as in step 7 of module M00001.
3. 3-Phospho-D-glyceroyl phosphate <=> D-Glyceraldehyde 3-phosphate. Reaction R01061 (gap), as in step 6 of module M00001.
4. D-Glyceraldehyde 3-phosphate <=> Glycerone phosphate. Reaction R01015 (HQN79_04440), as in step 5 of module M00001.
5. D-Glyceraldehyde 3-phosphate + Glycerone phosphate <=> D-Fructose 1,6-bisphosphate. Reaction R01068 (HQN79_10840), as in step 4 of module M00001.
6. D-Fructose 1,6-bisphosphate <=> D-Fructose 6-phosphate. D-Fructose 1,6-bisphosphate + H2O <=> D-Fructose 6-phosphate + Orthophosphate (R00762, EC 3.1.3.11). Catalysed by fructose-1,6-bisphosphatase I: HQN79_08515.
7. D-Fructose 6-phosphate + D-Glyceraldehyde 3-phosphate <=> D-Erythrose 4-phosphate + D-Xylulose 5-phosphate (R01067, EC 2.2.1.1). Catalysed by transketolase: tkt (HQN79_10860).
8. D-Erythrose 4-phosphate + Glycerone phosphate <=> Sedoheptulose 1,7-bisphosphate. Sedoheptulose 1,7-bisphosphate <=> Glycerone phosphate + D-Erythrose 4-phosphate (R01829, EC 4.1.2.13). Catalysed by fructose-bisphosphate aldolase, class II: HQN79_10840.
9. From the product of step 7: D-Erythrose 4-phosphate + D-Fructose 6-phosphate <=> Sedoheptulose 7-phosphate + D-Glyceraldehyde 3-phosphate. Reaction R08575. No gene is listed for this step.
10. From the product of step 8: Sedoheptulose 1,7-bisphosphate <=> Sedoheptulose 7-phosphate. Reaction R01845. No gene is listed for this step.
11. Sedoheptulose 7-phosphate + D-Glyceraldehyde 3-phosphate <=> D-Ribose 5-phosphate + D-Xylulose 5-phosphate (R01641, EC 2.2.1.1). Catalysed by transketolase: tkt.
12. D-Ribose 5-phosphate <=> D-Ribulose 5-phosphate (R01056, EC 5.3.1.6). Catalysed by ribose 5-phosphate isomerase A: rpiA (HQN79_07765).
13. From the product of step 11: D-Xylulose 5-phosphate <=> D-Ribulose 5-phosphate. D-Ribulose 5-phosphate <=> D-Xylulose 5-phosphate (R01529, EC 5.1.3.1). Catalysed by ribulose-phosphate 3-epimerase: rpe (HQN79_10740).
14. D-Ribulose 5-phosphate <=> D-Ribulose 1,5-bisphosphate. ATP + D-Ribulose 5-phosphate <=> ADP + D-Ribulose 1,5-bisphosphate (R01523, EC 2.7.1.19). Catalysed by phosphoribulokinase: HQN79_00035.

## Tetrahydrofolate biosynthesis, GTP => THF (module M00126, partly present)
1. GTP <=> Formamidopyrimidine nucleoside triphosphate. Reaction R00428 (HQN79_10485), as in step 1 of module M00988.
2. Formamidopyrimidine nucleoside triphosphate <=> 2,5-Diaminopyrimidine nucleoside triphosphate. Reaction R05046 (HQN79_10485), as in step 2 of module M00988.
3. 2,5-Diaminopyrimidine nucleoside triphosphate <=> 2,5-Diamino-6-(5'-triphosphoryl-3',4'-trihydroxy-2'-oxopentyl)-amino-4-oxopyrimidine. Reaction R05048 (HQN79_10485), as in step 3 of module M00988.
4. 2,5-Diamino-6-(5'-triphosphoryl-3',4'-trihydroxy-2'-oxopentyl)-amino-4-oxopyrimidine <=> 7,8-Dihydroneopterin 3'-triphosphate. Reaction R04639 (HQN79_10485), as in step 4 of module M00988.
5. 7,8-Dihydroneopterin 3'-triphosphate <=> Dihydroneopterin phosphate. Reaction R04638. No gene is listed for this step.
6. Dihydroneopterin phosphate <=> 7,8-Dihydroneopterin. Reaction R04621. No gene is listed for this step.
7. 7,8-Dihydroneopterin <=> 6-(Hydroxymethyl)-7,8-dihydropterin. 7,8-Dihydroneopterin <=> Glycolaldehyde + 6-(Hydroxymethyl)-7,8-dihydropterin (R03504, EC 4.1.2.25). Catalysed by 7,8-dihydroneopterin aldolase/epimerase/oxygenase: folB (HQN79_02525).
8. 6-(Hydroxymethyl)-7,8-dihydropterin <=> 6-Hydroxymethyl-7,8-dihydropterin diphosphate. ATP + 6-(Hydroxymethyl)-7,8-dihydropterin <=> AMP + 6-Hydroxymethyl-7,8-dihydropterin diphosphate (R03503, EC 2.7.6.3). Catalysed by 2-amino-4-hydroxy-6-hydroxymethyldihydropteridine diphosphokinase: folK (HQN79_08555).
9. From the product of step 7: 6-(Hydroxymethyl)-7,8-dihydropterin <=> Dihydropteroate. 6-(Hydroxymethyl)-7,8-dihydropterin + 4-Aminobenzoate <=> Dihydropteroate + H2O (R03066, EC 2.5.1.15). Catalysed by dihydropteroate synthase: folP (HQN79_04430).
10. From the product of step 8: 6-Hydroxymethyl-7,8-dihydropterin diphosphate <=> Dihydropteroate. 6-Hydroxymethyl-7,8-dihydropterin diphosphate + 4-Aminobenzoate <=> Diphosphate + Dihydropteroate (R03067, EC 2.5.1.15). Catalysed by dihydropteroate synthase: folP.
11. Dihydropteroate <=> Dihydrofolate. ATP + Dihydropteroate + L-Glutamate <=> ADP + Orthophosphate + Dihydrofolate (R02237, EC 6.3.2.12, 6.3.2.17). Catalysed by dihydrofolate synthase / folylpolyglutamate synthase: folC (HQN79_04395).
12. Dihydrofolate <=> Tetrahydrofolate. Tetrahydrofolate + NAD+ <=> Dihydrofolate + NADH + H+ (R00936, EC 1.5.1.3). Catalysed by dihydrofolate reductase: folA (HQN79_03550); dihydromonapterin reductase / dihydrofolate reductase: folM (HQN79_10430). Alternatively: Tetrahydrofolate + NADP+ <=> Dihydrofolate + NADPH + H+ (R00939, EC 1.5.1.3). Catalysed by dihydrofolate reductase: folA; dihydromonapterin reductase / dihydrofolate reductase: folM.

## KDO2-lipid A biosynthesis, Raetz pathway, LpxL-LpxM type (module M00060, partly present)
1. UDP-N-acetyl-alpha-D-glucosamine <=> UDP-3-O-(3-hydroxytetradecanoyl)-N-acetylglucosamine. (3R)-3-Hydroxytetradecanoyl-[acyl-carrier protein] + UDP-N-acetyl-alpha-D-glucosamine <=> Acyl-carrier protein + UDP-3-O-(3-hydroxytetradecanoyl)-N-acetylglucosamine (R04567, EC 2.3.1.129). Catalysed by UDP-N-acetylglucosamine acyltransferase: lpxA (HQN79_06450).
2. UDP-3-O-(3-hydroxytetradecanoyl)-N-acetylglucosamine <=> UDP-3-O-(3-hydroxytetradecanoyl)-D-glucosamine. UDP-3-O-(3-hydroxytetradecanoyl)-N-acetylglucosamine + H2O <=> UDP-3-O-(3-hydroxytetradecanoyl)-D-glucosamine + Acetate (R04587, EC 3.5.1.108). Catalysed by UDP-3-O-[3-hydroxymyristoyl] N-acetylglucosamine deacetylase: HQN79_03645.
3. UDP-3-O-(3-hydroxytetradecanoyl)-D-glucosamine <=> UDP-2,3-bis(3-hydroxytetradecanoyl)glucosamine. UDP-3-O-(3-hydroxytetradecanoyl)-D-glucosamine + (3R)-3-Hydroxytetradecanoyl-[acyl-carrier protein] <=> UDP-2,3-bis(3-hydroxytetradecanoyl)glucosamine + Acyl-carrier protein (R04550, EC 2.3.1.191). Catalysed by UDP-3-O-[3-hydroxymyristoyl] glucosamine N-acyltransferase: lpxD (HQN79_06460).
4. UDP-2,3-bis(3-hydroxytetradecanoyl)glucosamine <=> Lipid X. UDP-2,3-bis(3-hydroxytetradecanoyl)glucosamine + H2O <=> UMP + Lipid X (R04549, EC 3.6.1.54). Catalysed by UDP-2,3-diacylglucosamine hydrolase: HQN79_07265.
5. UDP-2,3-bis(3-hydroxytetradecanoyl)glucosamine + Lipid X <=> Lipid A disaccharide. UDP-2,3-bis(3-hydroxytetradecanoyl)glucosamine + Lipid X <=> UDP + Lipid A disaccharide (R04606, EC 2.4.1.182). Catalysed by lipid-A-disaccharide synthase: lpxB (HQN79_06445).
6. Lipid A disaccharide <=> 2,3,2'3'-Tetrakis(3-hydroxytetradecanoyl)-D-glucosaminyl-1,6-beta-D-glucosamine 1,4'-bisphosphate. ATP + Lipid A disaccharide <=> ADP + 2,3,2'3'-Tetrakis(3-hydroxytetradecanoyl)-D-glucosaminyl-1,6-beta-D-glucosamine 1,4'-bisphosphate (R04657, EC 2.7.1.130). Catalysed by tetraacyldisaccharide 4'-kinase: HQN79_05270.
7. 2,3,2'3'-Tetrakis(3-hydroxytetradecanoyl)-D-glucosaminyl-1,6-beta-D-glucosamine 1,4'-bisphosphate <=> 3-Deoxy-D-manno-octulosonyl-lipid IV(A). 2,3,2'3'-Tetrakis(3-hydroxytetradecanoyl)-D-glucosaminyl-1,6-beta-D-glucosamine 1,4'-bisphosphate + CMP-3-deoxy-D-manno-octulosonate <=> 3-Deoxy-D-manno-octulosonyl-lipid IV(A) + CMP (R04658, EC 2.4.99.12). Catalysed by 3-deoxy-D-manno-octulosonic-acid transferase: waaA (HQN79_10035).
8. 3-Deoxy-D-manno-octulosonyl-lipid IV(A) <=> KDO2-lipid IVA. 3-Deoxy-D-manno-octulosonyl-lipid IV(A) + CMP-3-deoxy-D-manno-octulosonate <=> KDO2-lipid IVA + CMP (R05074, EC 2.4.99.13). Catalysed by 3-deoxy-D-manno-octulosonic-acid transferase: waaA.
9. KDO2-lipid IVA <=> Lauroyl-KDO2-lipid IV(A). Dodecanoyl-[acyl-carrier protein] + KDO2-lipid IVA <=> Lauroyl-KDO2-lipid IV(A) + Acyl-carrier protein (R05146, EC 2.3.1.241). Catalysed by Kdo2-lipid IVA lauroyltransferase/acyltransferase: HQN79_01270, HQN79_03115.
10. Lauroyl-KDO2-lipid IV(A) <=> KDO2-lipid A. Reaction R05075. No gene is listed for this step.

## Methionine biosynthesis, aspartate => homoserine => methionine (module M00017, partly present)
1. L-Aspartate <=> 4-Phospho-L-aspartate. Reaction R00480 (HQN79_09905), as in step 1 of module M00016.
2. 4-Phospho-L-aspartate <=> L-Aspartate 4-semialdehyde. Reaction R02291 (HQN79_04365), as in step 2 of module M00016.
3. L-Aspartate 4-semialdehyde <=> L-Homoserine. Reaction R01773 (HQN79_06250), as in step 3 of module M00018. Alternatively: Reaction R01775 (HQN79_06250), as in step 3 of module M00018.
4. L-Homoserine <=> O-Succinyl-L-homoserine. Succinyl-CoA + L-Homoserine <=> CoA + O-Succinyl-L-homoserine (R01777, EC 2.3.1.46). Catalysed by homoserine O-acetyltransferase/O-succinyltransferase: HQN79_00310, HQN79_02375.
5. O-Succinyl-L-homoserine <=> L-Cystathionine. Reaction R03260. No gene is listed for this step.
6. From the product of step 3: L-Homoserine <=> O-Phospho-L-homoserine. Reaction R01771 (HQN79_00100), as in step 4 of module M00018.
7. O-Phospho-L-homoserine <=> L-Cystathionine. Reaction R13363. No gene is listed for this step.
8. L-Cystathionine <=> L-Homocysteine. L-Cystathionine + H2O <=> L-Homocysteine + Ammonia + Pyruvate (R01286, EC 4.4.1.13). Catalysed by cysteine-S-conjugate beta-lyase: HQN79_11665.
9. L-Homocysteine <=> L-Methionine. 5-Methyltetrahydrofolate + L-Homocysteine <=> Tetrahydrofolate + L-Methionine (R00946, EC 2.1.1.13). Catalysed by 5-methyltetrahydrofolate--homocysteine methyltransferase: metH (HQN79_01220). Alternatively: 5-Methyltetrahydropteroyltri-L-glutamate + L-Homocysteine <=> Tetrahydropteroyltri-L-glutamate + L-Methionine (R04405, EC 2.1.1.14). Catalysed by 5-methyltetrahydropteroyltriglutamate--homocysteine methyltransferase: metE (HQN79_04320).

## Riboflavin biosynthesis, plants and bacteria, GTP => riboflavin/FMN/FAD (module M00125, partly present)
1. GTP <=> 2,5-Diamino-6-(5-phospho-D-ribosylamino)pyrimidin-4(3H)-one. GTP + 4 H2O <=> Formate + 2,5-Diamino-6-(5-phospho-D-ribosylamino)pyrimidin-4(3H)-one + 2 Orthophosphate (R00425, EC 3.5.4.25). Catalysed by 3,4-dihydroxy 2-butanone 4-phosphate synthase / GTP cyclohydrolase II: ribB (HQN79_07500).
2. 2,5-Diamino-6-(5-phospho-D-ribosylamino)pyrimidin-4(3H)-one <=> 5-Amino-6-(5'-phosphoribosylamino)uracil. 2,5-Diamino-6-(5-phospho-D-ribosylamino)pyrimidin-4(3H)-one + H2O <=> 5-Amino-6-(5'-phosphoribosylamino)uracil + Ammonia (R03459, EC 3.5.4.26). Catalysed by diaminohydroxyphosphoribosylaminopyrimidine deaminase / 5-amino-6-(5-phosphoribosylamino)uracil reductase: ribD (HQN79_07510).
3. 5-Amino-6-(5'-phosphoribosylamino)uracil <=> 5-Amino-6-(5'-phospho-D-ribitylamino)uracil. 5-Amino-6-(5'-phospho-D-ribitylamino)uracil + NADP+ <=> 5-Amino-6-(5'-phosphoribosylamino)uracil + NADPH + H+ (R03458, EC 1.1.1.193). Catalysed by diaminohydroxyphosphoribosylaminopyrimidine deaminase / 5-amino-6-(5-phosphoribosylamino)uracil reductase: ribD.
4. 5-Amino-6-(5'-phospho-D-ribitylamino)uracil <=> 5-Amino-6-(1-D-ribitylamino)uracil. Reaction R07280. No gene is listed for this step.
5. New starting compound: D-Ribulose 5-phosphate <=> L-3,4-Dihydroxybutan-2-one 4-phosphate. D-Ribulose 5-phosphate <=> L-3,4-Dihydroxybutan-2-one 4-phosphate + Formate (R07281, EC 4.1.99.12). Catalysed by 3,4-dihydroxy 2-butanone 4-phosphate synthase / GTP cyclohydrolase II: ribB.
6. 5-Amino-6-(1-D-ribitylamino)uracil + L-3,4-Dihydroxybutan-2-one 4-phosphate <=> 6,7-Dimethyl-8-(D-ribityl)lumazine. 5-Amino-6-(1-D-ribitylamino)uracil + L-3,4-Dihydroxybutan-2-one 4-phosphate <=> 6,7-Dimethyl-8-(D-ribityl)lumazine + 2 H2O + Orthophosphate (R04457, EC 2.5.1.78). Catalysed by 6,7-dimethyl-8-ribityllumazine synthase: ribE (HQN79_07495).
7. 6,7-Dimethyl-8-(D-ribityl)lumazine <=> Riboflavin. 2 6,7-Dimethyl-8-(D-ribityl)lumazine <=> Riboflavin + 5-Amino-6-(1-D-ribitylamino)uracil (R00066, EC 2.5.1.9). Catalysed by riboflavin synthase: HQN79_07505.
8. Riboflavin <=> FMN. ATP + Riboflavin <=> ADP + FMN (R00549, EC 2.7.1.26). Catalysed by riboflavin kinase / FMN adenylyltransferase: ribF (HQN79_02755).
9. FMN <=> FAD. ATP + FMN <=> Diphosphate + FAD (R00161, EC 2.7.7.2). Catalysed by riboflavin kinase / FMN adenylyltransferase: ribF.

## Reductive citrate cycle (Arnon-Buchanan cycle) (module M00173, partly present)
1. Acetyl-CoA <=> Pyruvate. Reaction R01196 or R10866. No gene is listed for this step.
2. Pyruvate <=> Phosphoenolpyruvate. ATP + Pyruvate + H2O <=> AMP + Phosphoenolpyruvate + Orthophosphate (R00199, EC 2.7.9.2). Catalysed by pyruvate, water dikinase: ppsA (HQN79_03435).
3. Phosphoenolpyruvate <=> Oxaloacetate. Orthophosphate + Oxaloacetate <=> H2O + Phosphoenolpyruvate + CO2 (R00345, EC 4.1.1.31). Catalysed by phosphoenolpyruvate carboxylase: ppc (HQN79_08525).
4. Oxaloacetate <=> (S)-Malate. Reaction R00342. No gene is listed for this step.
5. (S)-Malate <=> Fumarate. Reaction R01082 (HQN79_05095), as in step 9 of module M00009.
6. Fumarate <=> Succinate. Reaction R02164 (sdhA, HQN79_05630, HQN79_05645, sdhD), as in step 8 of module M00009.
7. Succinate <=> Succinyl-CoA. Reaction R00405 (sucD, sucC), as in step 7 of module M00009.
8. Succinyl-CoA <=> 2-Oxoglutarate. Reaction R01197. No gene is listed for this step.
9. 2-Oxoglutarate <=> Isocitrate. Reaction R00267 (HQN79_05585), as in step 3 of module M00010.
10. Isocitrate <=> cis-Aconitate. Reaction R01900 (acnB), as in step 2 of module M00010.
11. cis-Aconitate <=> Citrate. Reaction R01325 (acnB), as in step 2 of module M00010.
12. Citrate <=> (3S)-Citryl-CoA. Reaction R01322. No gene is listed for this step.
13. (3S)-Citryl-CoA <=> Oxaloacetate + Acetyl-CoA. Reaction R00354. No gene is listed for this step.

## Ubiquinone biosynthesis, prokaryotes, chorismate (+ polyprenyl-PP) => ubiquinol (module M00117, partly present)
1. Chorismate <=> 4-Hydroxybenzoate. 4-Hydroxybenzoate + Pyruvate <=> Chorismate (R01302, EC 4.1.3.40). Catalysed by chorismate lyase: HQN79_11760.
2. 4-Hydroxybenzoate + all-trans-Polyprenyl diphosphate <=> 4-Hydroxy-3-polyprenylbenzoate. all-trans-Polyprenyl diphosphate + 4-Hydroxybenzoate <=> 4-Hydroxy-3-polyprenylbenzoate + Diphosphate (R05000, EC 2.5.1.39). Catalysed by 4-hydroxybenzoate polyprenyltransferase: ubiA (HQN79_11775).
3. 4-Hydroxy-3-polyprenylbenzoate <=> 2-Polyprenylphenol. Reaction R04985. No gene is listed for this step.
4. 2-Polyprenylphenol <=> 2-Polyprenyl-6-hydroxyphenol. 2-Polyprenylphenol + NADPH + H+ + Oxygen <=> 2-Polyprenyl-6-hydroxyphenol + NADP+ + H2O (R08768, EC 1.14.13.240). Catalysed by 2-polyprenylphenol 6-hydroxylase: HQN79_07595.
5. 2-Polyprenyl-6-hydroxyphenol <=> 2-Polyprenyl-6-methoxyphenol. 2-Polyprenyl-6-hydroxyphenol + S-Adenosyl-L-methionine <=> 2-Polyprenyl-6-methoxyphenol + S-Adenosyl-L-homocysteine (R08769, EC 2.1.1.222). Catalysed by 2-polyprenyl-6-hydroxyphenyl methylase / 3-demethylubiquinone-9 3-methyltransferase: ubiG (HQN79_05890).
6. 2-Polyprenyl-6-methoxyphenol <=> 2-Methoxy-6-all-trans-polyprenyl-1,4-benzoquinol. 2-Polyprenyl-6-methoxyphenol + Oxygen <=> 2-Methoxy-6-all-trans-polyprenyl-1,4-benzoquinol + H2O (R12658, EC 1.14.13.-). Catalysed by 2-octaprenyl-6-methoxyphenol hydroxylase: HQN79_07600.
7. 2-Methoxy-6-all-trans-polyprenyl-1,4-benzoquinol <=> 5-Methoxy-2-methyl-3-(all-trans-polyprenyl)benzene-1,4-diol. S-Adenosyl-L-methionine + 2-Methoxy-6-all-trans-polyprenyl-1,4-benzoquinol <=> S-Adenosyl-L-homocysteine + 5-Methoxy-2-methyl-3-(all-trans-polyprenyl)benzene-1,4-diol (R09737, EC 2.1.1.201). Catalysed by demethylmenaquinone methyltransferase / 2-methoxy-6-polyprenyl-1,4-benzoquinol methylase: ubiE (HQN79_10080).
8. 5-Methoxy-2-methyl-3-(all-trans-polyprenyl)benzene-1,4-diol <=> 3-Demethylubiquinol. Reaction R12067. No gene is listed for this step.
9. 3-Demethylubiquinol <=> Ubiquinol. S-Adenosyl-L-methionine + 3-Demethylubiquinol <=> S-Adenosyl-L-homocysteine + Ubiquinol (R12657, EC 2.1.1.64). Catalysed by 2-polyprenyl-6-hydroxyphenyl methylase / 3-demethylubiquinone-9 3-methyltransferase: ubiG.

## Thiamine biosynthesis, prokaryotes, AIR (+ DXP/glycine) => TMP/TPP (module M00895, partly present)
1. Sulfur-carrier protein <=> Adenylyl-[sulfur-carrier protein]. Reaction R07459. No gene is listed for this step.
2. Adenylyl-[sulfur-carrier protein] <=> Thiocarboxy-[sulfur-carrier protein]. [Enzyme]-S-sulfanylcysteine + Adenylyl-[sulfur-carrier protein] + Reduced acceptor <=> AMP + Thiocarboxy-[sulfur-carrier protein] + [Enzyme]-cysteine + Acceptor (R07461, EC 2.8.1.4). Catalysed by tRNA uracil 4-sulfurtransferase: thiI (HQN79_08510).
3. New starting compound: Glycine <=> Iminoglycine. Glycine + Oxygen <=> Iminoglycine + Hydrogen peroxide (R07463, EC 1.4.3.19). Catalysed by glycine oxidase: HQN79_06650.
4. 1-Deoxy-D-xylulose 5-phosphate + Iminoglycine + Thiocarboxy-[sulfur-carrier protein] <=> 2-[(2R,5Z)-2-Carboxy-4-methylthiazol-5(2H)-ylidene]ethyl phosphate. 1-Deoxy-D-xylulose 5-phosphate + Iminoglycine + Thiocarboxy-[sulfur-carrier protein] <=> 2-[(2R,5Z)-2-Carboxy-4-methylthiazol-5(2H)-ylidene]ethyl phosphate + Sulfur-carrier protein + 2 H2O (R10247, EC 2.8.1.10). Catalysed by thiazole synthase: HQN79_06640.
5. 2-[(2R,5Z)-2-Carboxy-4-methylthiazol-5(2H)-ylidene]ethyl phosphate <=> 2-(2-Carboxy-4-methylthiazol-5-yl)ethyl phosphate. Reaction R09977. No gene is listed for this step.
6. New starting compound: Aminoimidazole ribotide <=> 4-Amino-2-methyl-5-(phosphooxymethyl)pyrimidine. Aminoimidazole ribotide + S-Adenosyl-L-methionine <=> 4-Amino-2-methyl-5-(phosphooxymethyl)pyrimidine + 5'-Deoxyadenosine + L-Methionine + Formate + CO (R03472, EC 4.1.99.17). Catalysed by phosphomethylpyrimidine synthase: thiC (HQN79_06655).
7. 4-Amino-2-methyl-5-(phosphooxymethyl)pyrimidine <=> 4-Amino-5-hydroxymethyl-2-methylpyrimidine diphosphate. ATP + 4-Amino-2-methyl-5-(phosphooxymethyl)pyrimidine <=> ADP + 4-Amino-5-hydroxymethyl-2-methylpyrimidine diphosphate (R04509, EC 2.7.4.7). Catalysed by hydroxymethylpyrimidine/phosphomethylpyrimidine kinase: thiD (HQN79_00705).
8. 4-Amino-5-hydroxymethyl-2-methylpyrimidine diphosphate + 2-(2-Carboxy-4-methylthiazol-5-yl)ethyl phosphate <=> Thiamin monophosphate. 4-Amino-5-hydroxymethyl-2-methylpyrimidine diphosphate + 2-(2-Carboxy-4-methylthiazol-5-yl)ethyl phosphate <=> Thiamin monophosphate + Diphosphate + CO2 (R10712, EC 2.5.1.3). Catalysed by thiamine-phosphate pyrophosphorylase: HQN79_07775.
9. Thiamin monophosphate <=> Thiamin diphosphate. ATP + Thiamin monophosphate <=> ADP + Thiamin diphosphate (R00617, EC 2.7.4.16). Catalysed by thiamine-monophosphate kinase: thiL (HQN79_07485).

## De novo pyrimidine biosynthesis, glutamine (+ PRPP) => UMP (module M00051, partly present)
1. L-Glutamine <=> Carbamoyl phosphate. 2 ATP + L-Glutamine + HCO3- + H2O <=> 2 ADP + Orthophosphate + L-Glutamate + Carbamoyl phosphate (R00575, EC 6.3.5.5). Catalysed by carbamoyl-phosphate synthase large subunit: carB (HQN79_05055); carbamoyl-phosphate synthase small subunit: carA (HQN79_05050).
2. Carbamoyl phosphate <=> N-Carbamoyl-L-aspartate. Carbamoyl phosphate + L-Aspartate <=> Orthophosphate + N-Carbamoyl-L-aspartate (R01397, EC 2.1.3.2). Catalysed by aspartate carbamoyltransferase catalytic subunit: HQN79_02425.
3. N-Carbamoyl-L-aspartate <=> (S)-Dihydroorotate. (S)-Dihydroorotate + H2O <=> N-Carbamoyl-L-aspartate (R01993, EC 3.5.2.3). Catalysed by dihydroorotase: HQN79_01855, HQN79_02420.
4. (S)-Dihydroorotate <=> Orotate. (S)-Dihydroorotate + NAD+ <=> Orotate + H+ + NADH (R01869, EC 1.3.1.14). Catalysed by dihydroorotate dehydrogenase (NAD+) catalytic subunit: HQN79_01495.
5. Orotate + 5-Phospho-alpha-D-ribose 1-diphosphate <=> Orotidine 5'-phosphate. Orotidine 5'-phosphate + Diphosphate <=> Orotate + 5-Phospho-alpha-D-ribose 1-diphosphate (R01870, EC 2.4.2.10). Catalysed by orotate phosphoribosyltransferase: pyrE (HQN79_01810).
6. Orotidine 5'-phosphate <=> UMP. Orotidine 5'-phosphate <=> UMP + CO2 (R00965, EC 4.1.1.23). Catalysed by orotidine-5'-phosphate decarboxylase: pyrF (HQN79_05950).

## Pyridoxal phosphate biosynthesis, erythrose-4P => pyridoxal-P (module M00124, partly present)
1. D-Erythrose 4-phosphate <=> 4-Phospho-D-erythronate. Reaction R01825. No gene is listed for this step.
2. 4-Phospho-D-erythronate <=> 2-Oxo-3-hydroxy-4-phosphobutanoate. 4-Phospho-D-erythronate + NAD+ <=> 2-Oxo-3-hydroxy-4-phosphobutanoate + NADH + H+ (R04210, EC 1.1.1.290). Catalysed by erythronate-4-phosphate dehydrogenase: HQN79_02890.
3. 2-Oxo-3-hydroxy-4-phosphobutanoate <=> O-Phospho-4-hydroxy-L-threonine. O-Phospho-4-hydroxy-L-threonine + 2-Oxoglutarate <=> 2-Oxo-3-hydroxy-4-phosphobutanoate + L-Glutamate (R05085, EC 2.6.1.52). Catalysed by phosphoserine aminotransferase: serC.
4. O-Phospho-4-hydroxy-L-threonine <=> 2-Amino-3-oxo-4-phosphonooxybutyrate. O-Phospho-4-hydroxy-L-threonine + NAD+ <=> 2-Amino-3-oxo-4-phosphonooxybutyrate + NADH + H+ (R05681, EC 1.1.1.262). Catalysed by 4-hydroxythreonine-4-phosphate dehydrogenase: pdxA (HQN79_08980).
5. 2-Amino-3-oxo-4-phosphonooxybutyrate <=> 3-Amino-2-oxopropyl phosphate. 2-Amino-3-oxo-4-phosphonooxybutyrate <=> 3-Amino-2-oxopropyl phosphate + CO2 (R07406, EC 1.1.1.262). Catalysed by 4-hydroxythreonine-4-phosphate dehydrogenase: pdxA.
6. 3-Amino-2-oxopropyl phosphate <=> Pyridoxine phosphate. 3-Amino-2-oxopropyl phosphate + 1-Deoxy-D-xylulose 5-phosphate <=> Pyridoxine phosphate + Orthophosphate + 2 H2O (R05838, EC 2.6.99.2). Catalysed by pyridoxine 5-phosphate synthase: pdxJ (HQN79_05170).
7. Pyridoxine phosphate <=> Pyridoxal phosphate. Pyridoxine phosphate + Oxygen <=> Hydrogen peroxide + Pyridoxal phosphate (R00278, EC 1.4.3.5). Catalysed by pyridoxamine 5'-phosphate oxidase: pdxH (HQN79_11385).

## C5 isoprenoid biosynthesis, mevalonate pathway (module M00095, partly present)
1. Acetyl-CoA <=> Acetoacetyl-CoA. Reaction R00238. No gene is listed for this step.
2. Acetoacetyl-CoA + Acetyl-CoA <=> (S)-3-Hydroxy-3-methylglutaryl-CoA. (S)-3-Hydroxy-3-methylglutaryl-CoA + CoA <=> Acetyl-CoA + H2O + Acetoacetyl-CoA (R01978, EC 2.3.3.10). Catalysed by hydroxymethylglutaryl-CoA synthase: HQN79_03335.
3. (S)-3-Hydroxy-3-methylglutaryl-CoA <=> (R)-Mevalonate. (R)-Mevalonate + CoA + 2 NADP+ <=> (S)-3-Hydroxy-3-methylglutaryl-CoA + 2 NADPH + 2 H+ (R02082, EC 1.1.1.34). Catalysed by hydroxymethylglutaryl-CoA reductase (NADPH): HQN79_03345.
4. (R)-Mevalonate <=> (R)-5-Phosphomevalonate. ATP + (R)-Mevalonate <=> ADP + (R)-5-Phosphomevalonate (R02245, EC 2.7.1.36). Catalysed by mevalonate kinase: HQN79_03325, HQN79_03330.
5. (R)-5-Phosphomevalonate <=> (R)-5-Diphosphomevalonate. Reaction R03245. No gene is listed for this step.
6. (R)-5-Diphosphomevalonate <=> Isopentenyl diphosphate. ATP + (R)-5-Diphosphomevalonate <=> ADP + Orthophosphate + Isopentenyl diphosphate + CO2 (R01121, EC 4.1.1.33). Catalysed by diphosphomevalonate decarboxylase: mvaD (HQN79_03320).
7. Isopentenyl diphosphate <=> Dimethylallyl diphosphate (R01123, EC 5.3.3.2). Catalysed by isopentenyl-diphosphate Delta-isomerase: HQN79_03340.

## Methylcitrate cycle (module M00982, partly present)
1. Oxaloacetate + Propanoyl-CoA <=> 2-Methylcitrate. 2-Methylcitrate + CoA <=> Propanoyl-CoA + Oxaloacetate + H2O (R00931, EC 2.3.3.5). Catalysed by 2-methylcitrate synthase: HQN79_02235.
2. 2-Methylcitrate <=> 2-Methyl-trans-aconitate. Reaction R11263. No gene is listed for this step.
3. 2-Methyl-trans-aconitate <=> (Z)-But-2-ene-1,2,3-tricarboxylate. Reaction R11264. No gene is listed for this step.
4. (Z)-But-2-ene-1,2,3-tricarboxylate <=> (2S,3R)-3-Hydroxybutane-1,2,3-tricarboxylate. (2S,3R)-3-Hydroxybutane-1,2,3-tricarboxylate <=> (Z)-But-2-ene-1,2,3-tricarboxylate + H2O (R04425, EC 4.2.1.99). Catalysed by aconitate hydratase 2 / 2-methylisocitrate dehydratase: acnB.
5. (2S,3R)-3-Hydroxybutane-1,2,3-tricarboxylate <=> Succinate. Reaction R00409. No gene is listed for this step.
6. Succinate <=> Fumarate. Reaction R02164 (sdhA, HQN79_05630, HQN79_05645, sdhD), as in step 8 of module M00009.
7. Fumarate <=> (S)-Malate. Reaction R01082 (HQN79_05095), as in step 9 of module M00009.
8. (S)-Malate <=> Oxaloacetate. Reaction R00361 (HQN79_10475), as in step 10 of module M00009.

## Pantothenate biosynthesis, valine/L-aspartate => pantothenate (module M00119, partly present)
1. L-Valine <=> 3-Methyl-2-oxobutanoic acid. Reaction R01214 (HQN79_03105), as in step 5 of module M00019.
2. 3-Methyl-2-oxobutanoic acid <=> 2-Dehydropantoate. 5,10-Methylenetetrahydrofolate + 3-Methyl-2-oxobutanoic acid + H2O <=> Tetrahydrofolate + 2-Dehydropantoate (R01226, EC 2.1.2.11). Catalysed by 3-methyl-2-oxobutanoate hydroxymethyltransferase: panB (HQN79_08550).
3. 2-Dehydropantoate <=> (R)-Pantoate. Reaction R02472. No gene is listed for this step.
4. New starting compound: L-Aspartate <=> beta-Alanine. L-Aspartate <=> beta-Alanine + CO2 (R00489, EC 4.1.1.11). Catalysed by aspartate 1-decarboxylase: HQN79_08530.
5. (R)-Pantoate + beta-Alanine <=> Pantothenate. ATP + (R)-Pantoate + beta-Alanine <=> AMP + Diphosphate + Pantothenate (R02473, EC 6.3.2.1). Catalysed by pantoate--beta-alanine ligase: HQN79_08545.

## Betaine degradation, bacteria, betaine => pyruvate (module M00975, partly present)
1. Betaine <=> N,N-Dimethylglycine. Reaction R13016. No gene is listed for this step.
2. N,N-Dimethylglycine <=> Sarcosine. Reaction R01564 or R01565 or R13028. No gene is listed for this step.
3. Sarcosine <=> Glycine. Sarcosine + H2O + Oxygen <=> Glycine + Formaldehyde + Hydrogen peroxide (R00610, EC 1.5.3.1). Catalysed by sarcosine oxidase, subunit alpha: HQN79_11510; sarcosine oxidase, subunit beta: HQN79_11520; sarcosine oxidase, subunit delta: HQN79_11515; sarcosine oxidase, subunit gamma: HQN79_11505. Alternatively: Sarcosine + Tetrahydrofolate + Oxygen <=> Glycine + 5,10-Methylenetetrahydrofolate + Hydrogen peroxide (R12967, EC 1.5.3.24). Catalysed by sarcosine oxidase, subunit alpha: HQN79_11510; sarcosine oxidase, subunit beta: HQN79_11520; sarcosine oxidase, subunit delta: HQN79_11515; sarcosine oxidase, subunit gamma: HQN79_11505.
4. Glycine <=> L-Serine. Reaction R00945 (HQN79_07520), as in step 1 of module M00140.
5. L-Serine <=> Pyruvate. L-Serine <=> Pyruvate + Ammonia (R00220, EC 4.3.1.17, 4.3.1.19). Catalysed by L-serine dehydratase: HQN79_01705; threonine dehydratase: ilvA (HQN79_07745).

## Adenine ribonucleotide degradation, AMP => Urate (module M00958, partly present)
1. AMP <=> IMP. Reaction R00181. No gene is listed for this step.
2. IMP <=> Inosine. IMP + H2O <=> Inosine + Orthophosphate (R01126, EC 3.1.3.5, 3.1.3.-). Catalysed by 5'/3'-nucleotidase: surE (HQN79_06280); GMP/IMP 5'-nucleotidase: yrfG (HQN79_09830).
3. From the substrate of step 1: AMP <=> Adenosine. AMP + H2O <=> Adenosine + Orthophosphate (R00183, EC 3.1.3.5). Catalysed by 5'/3'-nucleotidase: surE.
4. Adenosine <=> Inosine. Adenosine + H2O <=> Inosine + Ammonia (R01560, EC 3.5.4.4). Catalysed by purine-nucleoside/S-methyl-5'-thioadenosine phosphorylase / adenosine deaminase: pgeF (HQN79_07145).
5. Inosine <=> Hypoxanthine. Inosine + Orthophosphate <=> Hypoxanthine + alpha-D-Ribose 1-phosphate (R01863, EC 2.4.2.1). Catalysed by purine-nucleoside/S-methyl-5'-thioadenosine phosphorylase / adenosine deaminase: pgeF; purine/pyrimidine-nucleoside phosphorylase: HQN79_04260.
6. Hypoxanthine <=> Xanthine. Reaction R01768 or R01769. No gene is listed for this step.
7. Xanthine <=> Urate. Reaction R02103 or R02107. No gene is listed for this step.

## Tyrosine biosynthesis, chorismate => HPP => tyrosine (module M00025, partly present)
1. Chorismate <=> Prephenate (R01715, EC 5.4.99.5). Catalysed by chorismate mutase / prephenate dehydratase: pheA (HQN79_05905).
2. Prephenate <=> 3-(4-Hydroxyphenyl)pyruvate. Prephenate + NAD+ <=> 3-(4-Hydroxyphenyl)pyruvate + CO2 + NADH + H+ (R01728, EC 1.3.1.12). Catalysed by prephenate dehydrogenase: HQN79_05915; cyclohexadieny/prephenate dehydrogenase / 3-phosphoshikimate 1-carboxyvinyltransferase: aroA.
3. 3-(4-Hydroxyphenyl)pyruvate <=> L-Tyrosine. L-Tyrosine + 2-Oxoglutarate <=> 3-(4-Hydroxyphenyl)pyruvate + L-Glutamate (R00734, EC 2.6.1.1, 2.6.1.9). Catalysed by aspartate aminotransferase: HQN79_09680; histidinol-phosphate aminotransferase: HQN79_03665, HQN79_05910.
